Leaf405 (apachecolab/GEM-Generation-Pipeline): Fructose and mannose metabolism
Organism: an organism or community that the file does not name
13 reactions and 11 genes.

1. D Fructose 1 phosphate D glyceraldehyde 3 phosphate lyase, EC 4.1.2.13
   D-Fructose 1-phosphate <-> Dihydroxyacetone phosphate + D-Glyceraldehyde  (cytosol)

2. Rhamnulose-1-phosphate aldolase, EC 4.1.2.19
   L-Rhamnulose 1-phosphate <-> Dihydroxyacetone phosphate + L-Lactaldehyde  (cytosol)
   Genes: WP_055980466.1

3. Hexokinase (D-mannose:ATP), EC 2.7.1.1, 2.7.1.7
   ATP + D-Mannose -> ADP + H+ + D-Mannose 6-phosphate  (cytosol)

4. Mannose-6-phosphate isomerase, EC 5.3.1.8
   D-Mannose 6-phosphate <-> D-Fructose 6-phosphate  (cytosol)
   Genes: WP_055981262.1 or WP_055985182.1

5. UTP:D-fructose-6-phosphate 1-phosphotransferase EC:2.7.1.11
   D-Fructose 6-phosphate + UTP -> D-Fructose 1,6-bisphosphate + H+ + UDP  (cytosol)
   Genes: WP_055984050.1

6. Phosphomannomutase, EC 5.4.2.8
   D-Mannose 1-phosphate <-> D-Mannose 6-phosphate  (cytosol)
   Genes: WP_055985948.1 or WP_055987191.1

7. Mannose 1 phosphate guanylyltransferase, EC 2.7.7.13
   GTP + H+ + D-Mannose 1-phosphate -> GDP-D-mannose + Diphosphate  (cytosol)
   Genes: WP_055985182.1 or WP_055985696.1

8. Mannose-1-phosphate guanylyltransferase (GDP), EC 2.7.7.22
   GDP + H+ + D-Mannose 1-phosphate -> GDP-D-mannose + Phosphate  (cytosol)
   Genes: WP_055985182.1 or WP_055985696.1

9. L-rhamnose isomerase, EC 5.3.1.14
   L-Rhamnose <-> L-Rhamnulose  (cytosol)
   Genes: WP_055980463.1

10. Rhamnulokinase, EC 2.7.1.5
   ATP + L-Rhamnulose -> ADP + H+ + L-Rhamnulose 1-phosphate  (cytosol)
   Genes: WP_055980466.1

11. D sorbitol dehydrogenase  D fructose producing, EC 1.1.1.14, 1.1.1.15
   NAD+ + D-Sorbitol -> D-Fructose + H+ + NADH  (cytosol)

12. Hexokinase (D-fructose:ATP), EC 2.7.1.1, 2.7.1.4
   ATP + D-Fructose -> ADP + D-Fructose 6-phosphate + H+  (cytosol)
   Genes: WP_055978725.1

13. Xylose isomerase, EC 5.3.1.5
   D-Glucose <-> D-Fructose  (cytosol)
   Genes: WP_055983457.1 or WP_055987776.1